Aminobenzoate degradation in Bacteroides dorei CL02T12C06
Subsystem of AGORA2 Bacteroides dorei CL02T12C06, a genome-scale metabolic model of Bacteroides dorei CL02T12C06, version 2.01. It holds 5 reactions and 11 genes.

1. 4 hydroxybenzoate carboxy lyase phenol forming (4HBZCL)
   4-hydroxybenzoate + H+ ⇌ CO2 + Phenol  (cytosol)
   Genes: HMPREF1064_RS01000

2. Aryl dialkyl phosphate hydrolase (ADAPH)
   Aryl dialkyl phosphate + H2O ⇌ Dialkyl phosphate + H+ + Phenol  (cytosol)
   Genes: WP_007850054.1 or HMPREF1064_RS06540

3. 4-Nitrophenyl phosphate phosphohydrolase (4NTPPH2), EC 3.1.3.1, 3.1.3.2, 3.1.3.41
   4-nitrophenyl phosphate(2-) + H2O → H+ + phosphate + 4-Hydroxynitrobenzene, p-Nitrophenol  (cytosol)
   Genes: WP_007851359.1 or GKD17_RS06795 or HMPREF1064_RS21480 or HMPREF1064_RS10215 or GKD17_RS18060

4. Acylamide aminohydrolase (BZAMAH), EC 3.5.1.4
   Benzamide + H2O → benzoate + Ammonium  (cytosol)
   Genes: HMPREF1064_RS19890 or HMPREF1064_RS09400

5. Dihydrophloroglucinol hydrolase (DHPGH)
   Dihydrophloroglucinol + H2O ⇌ 3-Hydroxy-5-oxohexanoate + H+  (cytosol)
   Genes: HMPREF1064_RS07375

Genes: HMPREF1064_RS01000, WP_007851359.1, GKD17_RS06795, HMPREF1064_RS21480, HMPREF1064_RS10215, GKD17_RS18060, WP_007850054.1, HMPREF1064_RS06540, HMPREF1064_RS19890, HMPREF1064_RS09400, HMPREF1064_RS07375